One subsystem of 1637507.0 (lanl/friendlyNets), a genome-scale metabolic model of Heliobacterium sp. N15.MGS-306: 6 reactions and 4 genes.
The model file names no subsystems; reactions are grouped by the subsystem or pathway that their identifiers have in BiGG, VMH, KEGG or MetaCyc, so a group may be only a fragment of its pathway.

- Malonyl-acp-methyl-ester + Malonyl-acyl-carrierprotein- <-> CO2 + ACP + 3-Ketoglutaryl-ACP-methyl-ester in the cytosol. 3-oxo-glutaryl-[acp] methyl ester synthase, encoded by MBC9783362.1.
- 3-Ketoglutaryl-ACP-methyl-ester + NADPH + H+ <-> 3-Hydroxyglutaryl-ACP-methyl-ester + NADP in the cytosol. 3-oxo-glutaryl-[acp] methyl ester reductase (EC 1.1.1.100), encoded by MBC9783359.1.
- 3-Hydroxyglutaryl-ACP-methyl-ester -> Enoylglutaryl-ACP-methyl-esters + H2O in the cytosol. RXN-11477 (EC 4.2.1.59), encoded by MBC9784481.1.
- 3-Ketopimeloyl-ACP-methyl-esters + NADPH + H+ <-> NADP + 3-hydroxypimeloyl-ACP-methyl-esters in the cytosol. 3-oxo-pimeloyl-[acp] methyl ester reductase (EC 1.1.1.100), encoded by MBC9783359.1.
- 3-hydroxypimeloyl-ACP-methyl-esters -> Enoylpimeloyl-ACP-methyl-esters + H2O in the cytosol. RXN-11481 (EC 4.2.1.59), encoded by MBC9784481.1.
- 2 S-Adenosyl-L-methionine + L-Cysteine + Dethiobiotin -> L-Alanine + 2 L-Methionine + BIOT + 2 5'-Deoxyadenosine in the cytosol. biotin synthase (EC 2.8.1.6), encoded by MBC9783614.1.

Genes: MBC9783359.1, MBC9784481.1, MBC9783362.1, MBC9783614.1

Subsystem: biotin biosynthesis I